Pathway: Propanoate metabolism - Riemerella anatipestifer CH3
KEGG pathway rat00640
Organism: Riemerella anatipestifer CH3 (Prokaryotes > Bacteria > Bacteroidota > Riemerella)
The steps and any description are KEGG's general ones. This genome's genes are matched to them by orthology.
Class: Metabolism > Carbohydrate metabolism

[Reactions]
* Propanoyl-CoA <=> Propionyladenylate. Propionyladenylate + CoA <=> AMP + Propanoyl-CoA (R00926, EC 6.2.1.1). Catalysed by acetyl-CoA synthetase: M949_2145.
* Propionyladenylate <=> Propanoate. ATP + Propanoate <=> Diphosphate + Propionyladenylate (R01354, EC 6.2.1.1). Catalysed by acetyl-CoA synthetase: M949_2145.
* Thiamin diphosphate + 2-Oxobutanoate => 2-(alpha-Hydroxypropyl)thiamine diphosphate. 2-Oxobutanoate + Thiamin diphosphate <=> 2-(alpha-Hydroxypropyl)thiamine diphosphate + CO2 (R10996, EC 1.2.4.4). Catalysed by 2-oxoisovalerate dehydrogenase E1 component: M949_2069.
* 2-(alpha-Hydroxypropyl)thiamine diphosphate + Enzyme N6-(lipoyl)lysine <=> Enzyme N6-(S-propyldihydrolipoyl)lysine + Thiamin diphosphate (R10997, EC 1.2.4.4). Catalysed by 2-oxoisovalerate dehydrogenase E1 component: M949_2069.
* Enzyme N6-(dihydrolipoyl)lysine => Enzyme N6-(lipoyl)lysine. Enzyme N6-(dihydrolipoyl)lysine + NAD+ <=> Enzyme N6-(lipoyl)lysine + NADH + H+ (R07618, EC 1.8.1.4). Catalysed by dihydrolipoyl dehydrogenase: M949_1966, M949_1696.
* Acetyl-CoA => Malonyl-CoA. ATP + Acetyl-CoA + HCO3- <=> ADP + Orthophosphate + Malonyl-CoA (R00742, EC 6.4.1.2). Catalysed by acetyl-CoA carboxylase, biotin carboxylase subunit: M949_1356; acetyl-CoA carboxylase carboxyl transferase subunit alpha: M949_1497; acetyl-CoA carboxylase carboxyl transferase subunit beta: M949_1423; acetyl-CoA carboxylase biotin carboxyl carrier protein: M949_1355.
* Succinate <=> Succinyl-CoA. ATP + Succinate + CoA <=> ADP + Orthophosphate + Succinyl-CoA (R00405, EC 6.2.1.5). Catalysed by succinyl-CoA synthetase alpha subunit: M949_1755; succinyl-CoA synthetase beta subunit: M949_0743.
* Methylglyoxal => Hydroxyacetone. Methylglyoxal + NADPH + H+ <=> Hydroxyacetone + NADP+ (R02528, EC 1.1.1.-). Catalysed by NADP-dependent alcohol dehydrogenase: M949_2056.
